Cardiolipin Biosynthesis CL(i-12:0/i-18:0/18:2(9Z,11Z)/i-19:0) (SMP0053014, PW053922)

Organism: Homo sapiens
Category: Disease

Description:
Cardiolipin (CL) is an important component of the inner mitochondrial membrane where it constitutes about 20% of the total lipid composition. It is essential for the optimal function of numerous enzymes that are involved in mitochondrial energy metabolism. (Wikipedia) Cardiolipin biosynthesis occurs mainly in the mitochondria, but there also exists an alternative synthesis route for CDP-diacylglycerol that takes place in the endoplasmic reticulum. This second route may supplement this pathway. All membrane-localized enzymes are coloured dark green in the image. First, dihydroxyacetone phosphate (or glycerone phosphate) from glycolysis is used by the cytosolic enzyme glycerol-3-phosphate dehydrogenase [NAD(+)] to synthesize sn-glycerol 3-phosphate. Second, the mitochondrial outer membrane enzyme glycerol-3-phosphate acyltransferase esterifies an acyl-group to the sn-1 position of sn-glycerol 3-phosphate to form 1-acyl-sn-glycerol 3-phosphate (lysophosphatidic acid or LPA). Third, the enzyme 1-acyl-sn-glycerol-3-phosphate acyltransferase converts LPA into phosphatidic acid (PA or 1,2-diacyl-sn-glycerol 3-phosphate) by esterifying an acyl-group to the sn-2 position of the glycerol backbone. PA is then transferred to the inner mitochondrial membrane to continue cardiolipin synthesis. Fourth, magnesium-dependent phosphatidate cytidylyltransferase catalyzes the conversion of PA into CDP-diacylglycerol. Fifth, CDP-diacylglycerol--glycerol-3-phosphate 3-phosphatidyltransferase synthesizes phosphatidylglycerophosphate (PGP). Sixth, phosphatidylglycerophosphatase and protein-tyrosine phosphatase dephosphorylates PGP to form phosphatidylglycerol (PG). Last, cardiolipin synthase catalyzes the synthesis of cardiolipin by transferring a phosphatidyl group from a second CDP-diacylglycerol to PG. It requires a divalent metal cation cofactor. Newly synthesized cardiolipins undergo remodeling, a process carried out by the enzyme tafazzin. A mutated tafazzin gene disrupts this post-synthetic remodeling and causes Barth syndrome (BTHS), an X-linked human disease (PMID: 16973164). BTHS patients seem to lack acyl specificity and consequently, many potential cardiolipin species can exist (PMID: 16226238).

Reactions:
1. NADH + Dihydroxyacetone phosphate + Hydrogen Ion => NAD + Glycerol 3-phosphate; catalysed by Glycerol-3-phosphate dehydrogenase [NAD(+)], cytoplasmic (GPD1)
2. Isododecanoyl-CoA + Glycerol 3-phosphate => Coenzyme A + LPA(i-12:0/0:0); catalysed by Glycerol-3-phosphate acyltransferase 1, mitochondrial (GPAM)
3. LPA(i-12:0/0:0) + Isooctadecanoyl-CoA => Coenzyme A + PA(i-12:0/i-18:0); catalysed by 1-acyl-sn-glycerol-3-phosphate acyltransferase epsilon (AGPAT5)
4. Cytidine triphosphate + PA(i-12:0/i-18:0) => CDP-DG(i-12:0/i-18:0) + Pyrophosphate; catalysed by Phosphatidate cytidylyltransferase 2 (CDS2); EC 2.7.7.41
5. CDP-DG(i-12:0/i-18:0) + Glycerol 3-phosphate => Cytidine monophosphate + PGP(i-12:0/i-18:0); catalysed by CDP-diacylglycerol--glycerol-3-phosphate 3-phosphatidyltransferase, mitochondrial (PGS1); EC 2.7.8.5
6. Water + PGP(i-12:0/i-18:0) => PG(i-12:0/i-18:0) + Phosphate; catalysed by Phosphatidylglycerophosphatase and protein-tyrosine phosphatase 1 (PTPMT1)
7. CDP-DG(18:2(9Z,11Z)/i-19:0) + PG(i-12:0/i-18:0) => Cytidine monophosphate + CL(i-12:0/i-18:0/18:2(9Z,11Z)/i-19:0); catalysed by Cardiolipin synthase (CRLS1)

Linked pathways:
Glycolysis via Dihydroxyacetone phosphate

Proteins:
Phosphatidate cytidylyltransferase 2 (CDS2, O95674); Cardiolipin synthase (CRLS1, Q9UJA2); CDP-diacylglycerol--glycerol-3-phosphate 3-phosphatidyltransferase, mitochondrial (PGS1, Q32NB8); Glycerol-3-phosphate acyltransferase 1, mitochondrial (GPAM, Q9HCL2); Glycerol-3-phosphate dehydrogenase [NAD(+)], cytoplasmic (GPD1, P21695); Phosphatidylglycerophosphatase and protein-tyrosine phosphatase 1 (PTPMT1, Q8WUK0); 1-acyl-sn-glycerol-3-phosphate acyltransferase epsilon (AGPAT5, Q9NUQ2)

Metabolites:
CDP-DG(18:2(9Z,11Z)/i-19:0); CDP-DG(i-12:0/i-18:0); CL(i-12:0/i-18:0/18:2(9Z,11Z)/i-19:0); Coenzyme A; Cytidine monophosphate; Cytidine triphosphate; Dihydroxyacetone phosphate; Glycerol 3-phosphate; Hydrogen Ion; Isododecanoyl-CoA; Isooctadecanoyl-CoA; LPA(i-12:0/0:0); NAD; NADH; PA(i-12:0/i-18:0); PG(i-12:0/i-18:0); PGP(i-12:0/i-18:0); Phosphate; Pyrophosphate; Water

References:
PMID 16678169, PMID 21173190, PMID 22409430, PMID 18238778, PMID 16460752, PMID 24549054, PMID 7772607, PMID 14702039, PMID 17974005